# 2-Acyl-sn-glycero-3-phosphoglycerol (N-C14:1) metabolism (SMP0698994)

Organism: Serratia marcescens subsp. marcescens Db11
Category: Metabolite Pathway / Metabolic
Propagated by homology from SMP0653534

## Summary
The metabolism of 1-Acyl-sn-glycero-3-phosphoethanolamine compounds represents a tightly coordinated sequence of biosynthetic and degradative processes that connect lipid metabolism with central carbon pathways such as glycolysis. The pathway typically begins with the formation of glycerol 3-phosphate, generated through the NADPH-dependent reduction of dihydroxyacetone phosphate (DHAP) by glycerol-3-phosphate dehydrogenase, linking the lipid pathway to glycolytic intermediates. This glycerol 3-phosphate then serves as a foundational scaffold for phospholipid biosynthesis. In the first acylation step, glycerol-3-phosphate acyltransferase transfers an acyl group from a corresponding acyl-CoA (such as lauroyl-, myristoyl-, or palmitoyl-CoA) to the sn-1 position, producing a lysophosphatidic acid (LysoPA) species. A second acyl chain, typically unsaturated, is added at the sn-2 position by 1-acylglycerol-3-phosphate O-acyltransferase, forming a fully acylated phosphatidic acid (PA). This PA is then activated by CDP-diglyceride synthetase using cytidine triphosphate (CTP) to yield CDP-diacylglycerol (CDP-DG), a key intermediate in the biosynthesis of phospholipids. Through the action of phosphatidylserine synthase, L-serine is incorporated to form phosphatidylserine (PS), which is subsequently decarboxylated by phosphatidylserine decarboxylase to produce phosphatidylethanolamine (PE). This PE can then undergo N-acylation of its ethanolamine headgroup, catalyzed by phospholipase A1, which transfers an additional acyl group (often saturated) from an acyl-CoA to form 1-Acyl-sn-glycero-3-phosphoethanolamine (N-acyl-PE). At this point, the N-acyl-PE molecule may function as a membrane-associated signaling or structural lipid. However, it can also be routed back into central metabolism. Glycerophosphoryl diester phosphodiesterase hydrolyzes the compound to yield 1-acyl-sn-glycerol 3-phosphate, ethanolamine, and a proton. The liberated ethanolamine is further catabolized by ethanolamine ammonia-lyase, which converts it into acetaldehyde and ammonia. Acetaldehyde is then oxidized by acetaldehyde dehydrogenase in the presence of NAD⁺ and Coenzyme A to form acetyl-CoA, a core metabolic intermediate that feeds directly into the TCA cycle or glycolysis via the acetyl-CoA.